One subsystem of Path2Models BMID000000142222, a genome-scale metabolic model of Solitalea canadensis (strain ATCC 29591 / DSM 3403 / NBRC 15130 / NCIMB 12057 / USAM 9D): 33 reactions and 39 genes.
The model assigns no subsystems; reactions are grouped by the KEGG pathway of their KEGG reaction, so a group may be only a fragment of its pathway. Arrows are two-way because the pipeline did not curate directions.

1. Acetyl-CoA:acetyl-CoA C-acetyltransferase, EC 2.3.1.16, 2.3.1.9
   CoA + acetoacetyl-CoA(4-) <-> 2 acetyl-CoA(4-)  (intracellular)
   Genes: Solca_1451
   KEGG R00238

2. acetyl-CoA:enzyme N6-(dihydrolipoyl)lysine S-acetyltransferase, EC 2.3.1.12
   dihydrolipoylprotein + acetyl-CoA(4-) <-> CoA + [Dihydrolipoyllysine-residue acetyltransferase] S-acetyldihydrolipoyllysine  (intracellular)
   Genes: Solca_4219 or Solca_1309 or Solca_2674 or Solca_3096 or Solca_3427 or Solca_4218
   KEGG R02569

3. R03270, EC 1.2.4.1
   H(+) + [Dihydrolipoyllysine-residue acetyltransferase] S-acetyldihydrolipoyllysine + Thiamine diphosphate <-> 2-Hydroxyethyl-ThPP + Enzyme N6-(lipoyl)lysine  (intracellular)
   Genes: Solca_3427 or Solca_4218 or Solca_1309 or Solca_2674 or Solca_3096 or Solca_4219
   KEGG R03270

4. pyruvate:thiamin diphosphate acetaldehydetransferase (decarboxylating), EC 1.2.4.1, 2.2.1.6, 4.1.1.1
   H(+) + H(+) + pyruvate + Thiamine diphosphate <-> CO(2) + 2-Hydroxyethyl-ThPP  (intracellular)
   Genes: Solca_3427 or Solca_4218 or Solca_1881 or Solca_1882 or Solca_1309 or Solca_2674 or Solca_3096 or Solca_4219
   KEGG R00014

5. GTP:oxaloacetate carboxy-lyase (adding GTP;phosphoenolpyruvate-forming), EC 4.1.1.32
   H(+) + oxaloacetate + GTP <-> CO(2) + GDP(2-) + phosphoenolpyruvate  (intracellular)
   Genes: Solca_2779 or Solca_3290 or Solca_3749
   KEGG R00431

6. ITP:oxaloacetate carboxy-lyase (adding ITP; phosphoenolpyruvate-forming), EC 4.1.1.32, 4.1.1.49
   H(+) + CO(2) + phosphoenolpyruvate + IDP <-> ITP(3-) + oxaloacetate  (intracellular)
   Genes: Solca_2779 or Solca_3290 or Solca_3749
   KEGG R00726

7. ATP:oxaloacetate carboxy-lyase (transphosphorylating;phosphoenolpyruvate-forming), EC 4.1.1.49
   CO(2) + ADP + phosphoenolpyruvate <-> ATP + oxaloacetate  (intracellular)
   Genes: Solca_3749 or Solca_2779 or Solca_3290
   KEGG R00341

8. (S)-malate:NAD+ oxidoreductase, EC 1.1.1.299, 1.1.1.37, 1.1.1.38
   H(+) + NADH(2-) + oxaloacetate <-> NAD(+) + (S)-malate  (intracellular)
   Genes: Solca_0487
   KEGG R00342

9. (S)-malate hydro-lyase (fumarate-forming), EC 4.2.1.2
   H2O + fumarate(2-) <-> (S)-malate  (intracellular)
   Genes: Solca_4243
   KEGG R01082

10. (S)-Malate:NADP+ oxidoreductase(oxaloacetate-decarboxylating), EC 1.1.1.38, 1.1.1.39, 1.1.1.40, 4.1.1.3
   CO(2) + pyruvate + NADPH <-> NADP(+) + (S)-malate  (intracellular)
   Genes: Solca_4348
   KEGG R00216

11. acetyl-CoA:glyoxylate C-acetyltransferase (thioester-hydrolysing, carboxymethyl-forming), EC 2.3.3.9, 4.1.3.2
   H2O + acetyl-CoA(4-) + glyoxylate <-> H(+) + CoA + (S)-malate  (intracellular)
   Genes: Solca_4441
   KEGG R00472

12. (S)-malate:NAD+ oxidoreductase (decarboxylating), EC 1.1.1.38, 1.1.1.39, 1.1.1.40, 4.1.1.3
   NAD(+) + (S)-malate <-> NADH(2-) + CO(2) + pyruvate  (intracellular)
   Genes: Solca_4348
   KEGG R00214

13. phosphate:oxaloacetate carboxy-lyase (adding phosphate;phosphoenolpyruvate-forming), EC 4.1.1.31
   H(+) + oxaloacetate + phosphate <-> CO(2) + H2O + phosphoenolpyruvate  (intracellular)
   Genes: Solca_3290 or Solca_2779 or Solca_3749
   KEGG R00345

14. oxaloacetate carboxy-lyase (pyruvate-forming), EC 1.1.1.38, 1.1.1.40, 4.1.1.-, 4.1.1.3
   H(+) + oxaloacetate <-> CO(2) + pyruvate  (intracellular)
   Genes: Solca_3074 or Solca_3278
   KEGG R00217, R00219

15. pyruvate:ferredoxin 2-oxidoreductase (CoA-acetylating), EC 1.2.7.-, 1.2.7.1
   H(+) + CO(2) + reduced ferredoxin + acetyl-CoA(4-) <-> CoA + oxidized ferredoxin + pyruvate  (intracellular)
   Genes: Solca_1309 or Solca_2572 or Solca_2674 or Solca_3096 or Solca_3427 or Solca_4218 or Solca_4219
   KEGG R01196

16. ATP:pyruvate 2-O-phosphotransferase, EC 2.7.1.40
   pyruvate + ATP <-> H(+) + ADP + phosphoenolpyruvate  (intracellular)
   Genes: Solca_3406 or Solca_4386 or Solca_1467
   KEGG R00200

17. ATP:pyruvate,water phosphotransferase, EC 2.7.9.2
   H2O + pyruvate + ATP <-> 2 H(+) + AMP + phosphoenolpyruvate + phosphate  (intracellular)
   Genes: Solca_1467 or Solca_3406
   KEGG R00199

18. NTP:pyruvate O2-phosphotransferase, EC 2.7.1.40
   pyruvate + ribonucleoside triphosphate <-> ribonucleoside diphosphate + phosphoenolpyruvate  (intracellular)
   Genes: Solca_3406 or Solca_1467
   KEGG R02320

19. Pyruvate:carbon-dioxide ligase (ADP-forming), EC 6.4.1.1
   pyruvate + ATP + bicarbonate <-> H(+) + oxaloacetate + ADP + phosphate  (intracellular)
   Genes: Solca_3278 or Solca_3074
   KEGG R00344

20. (S)-malate:NADP+ oxidoreductase, EC 1.1.1.299, 1.1.1.82
   H(+) + oxaloacetate + NADPH <-> NADP(+) + (S)-malate  (intracellular)
   Genes: Solca_0487
   KEGG R00343

21. (R)-Lactate:NAD+ oxidoreductase, EC 1.1.1.28
   H(+) + NADH(2-) + pyruvate <-> (R)-lactate + NAD(+)  (intracellular)
   Genes: Solca_1474
   KEGG R00704

22. enzyme N6-(dihydrolipoyl)lysine:NAD+ oxidoreductase, EC 1.8.1.4
   H(+) + NADH(2-) + Enzyme N6-(lipoyl)lysine <-> dihydrolipoylprotein + NAD(+)  (intracellular)
   Genes: Solca_1309 or Solca_2674 or Solca_3096 or Solca_1867 or Solca_3126 or Solca_3127 or Solca_3238 or Solca_3427 or Solca_4218 or Solca_4219
   KEGG R07618

23. Acetyl-CoA:formate C-acetyltransferase, EC 1.97.1.4, 2.3.1.54
   CoA + pyruvate <-> acetyl-CoA(4-) + formate  (intracellular)
   Genes: Solca_2572 or Solca_1309 or Solca_2674 or Solca_3096 or Solca_3427 or Solca_4218 or Solca_4219
   KEGG R00212

24. acetyl-CoA:3-methyl-2-oxobutanoate C-acetyltransferase (thioester-hydrolysing, carboxymethyl-forming), EC 2.3.3.13, 4.1.3.12
   H2O + acetyl-CoA(4-) + 3-methyl-2-oxobutanoate <-> H(+) + CoA + (2S)-2-isopropylmalate(2-)  (intracellular)
   Genes: Solca_4143
   KEGG R01213

25. acetyl-CoA:phosphate acetyltransferase, EC 2.3.1.8
   CoA + acetyl phosphate(2-) <-> acetyl-CoA(4-) + phosphate  (intracellular)
   Genes: Solca_1158
   KEGG R00230

26. acetyl adenylate:CoA acetyltransferase, EC 6.2.1.1
   H(+) + AMP + acetyl-CoA(4-) <-> CoA + acetyl AMP  (intracellular)
   Genes: Solca_2874
   KEGG R00236

27. ATP:acetate adenylyltransferase, EC 6.2.1.1
   H(+) + acetate + ATP <-> diphosphate(3-) + acetyl AMP  (intracellular)
   Genes: Solca_2874
   KEGG R00316

28. diphosphate:acetate phosphotransferase, EC 2.7.2.12
   acetyl phosphate(2-) + phosphate <-> diphosphate(3-) + acetate  (intracellular)
   Genes: Solca_1157
   KEGG R00320

29. ATP:acetate phosphotransferase, EC 2.7.2.1, 2.7.2.15
   acetyl phosphate(2-) + ADP <-> acetate + ATP  (intracellular)
   Genes: Solca_1157
   KEGG R00315

30. Acetyl phosphate phosphohydrolase, EC 3.6.1.7
   H2O + acetyl phosphate(2-) <-> H(+) + acetate + phosphate  (intracellular)
   Genes: Solca_4338
   KEGG R00317

31. Acetate:CoA ligase (ADP-forming), EC 6.2.1.13
   CoA + acetate + ATP <-> acetyl-CoA(4-) + ADP + phosphate  (intracellular)
   Genes: Solca_2874
   KEGG R00229

32. Acetyl-CoA:carbon-dioxide ligase (ADP-forming), EC 6.4.1.2
   H(+) + malonyl-CoA(5-) + ADP + phosphate <-> acetyl-CoA(4-) + ATP + bicarbonate  (intracellular)
   Genes: Solca_2327 or Solca_3053 or Solca_3249 or Solca_3250
   KEGG R00742

33. Succinate:ubiquinone oxidoreductase, EC 1.3.5.1
   succinate(2-) + Ubiquinone <-> Ubiquinol + fumarate(2-)  (intracellular)
   Genes: Solca_3762 or Solca_3763 or Solca_3764
   KEGG R02164

Genes: Solca_3427, Solca_4218, Solca_1881, Solca_1882, Solca_1309, Solca_2674, Solca_3096, Solca_4219, Solca_3406, Solca_4386, Solca_1467, Solca_1867, Solca_3126, Solca_3127, Solca_3238, Solca_2779, Solca_3290, Solca_3749, Solca_4243, Solca_0487, Solca_3278, Solca_3074, Solca_1451, Solca_4143, Solca_1158, Solca_1157, Solca_1474, Solca_2572, Solca_4348, Solca_4441, Solca_2874, Solca_2327, Solca_3053, Solca_3249, Solca_3250, Solca_4338, Solca_3762, Solca_3763, Solca_3764

Subsystem: Pyruvate metabolism